AGORA2 Escherichia coli NCCP15658: Drug metabolism (part 2 of 2)
Organism: Escherichia coli NCCP15658
184 reactions and 4 genes.

94. M2 Glucuronide beta-glucuronidase (GMFL_MII_GLC_GLCAASE)
   M2 Glucuronide + H2O => D-glucuronate + Gemfibrozil M2 (Benzyl Alcohol Metabolite) + H+  (cytosol)
   Genes: 1169862.3.2145_56.peg or 1169862.3.2146_56.peg

95. M1 Glucuronide beta-glucuronidase (GMFL_MI_GLC_GLCAASE)
   M1 Glucuronide + H2O => D-glucuronate + Gemfibrozil M1 (4-Ring Hydroxylated Metabolite) + H+  (cytosol)
   Genes: 1169862.3.2145_56.peg or 1169862.3.2146_56.peg

96. glucuronide-thiomethyl-acetaminophen conjugate beta-glucuronidase (GTACMP_GLCAASE)
   glucuronide-thiomethyl-acetaminophen conjugate + H2O => D-glucuronate + thiomethyl-conjugate-acetaminophen  (cytosol)
   Genes: 1169862.3.2145_56.peg or 1169862.3.2146_56.peg

97. H+/K+ Gastric/Non-Gastric P-ATPase And ABC ATPase, periplasmatic (HKtpp), EC 3.6.3.10, 3.6.3.12
   ATP [cytosol] + H2O [cytosol] + potassium [periplasm] => ADP [cytosol] + H+ [periplasm] + potassium [cytosol] + phosphate [cytosol]

98. Hesperetin 3 7-Diglucuronide beta-glucuronidase (HST_37_DIGLC_GLCAASE)
   H2O + Hesperetin 3,7-Diglucuronide => D-glucuronate + Hesperetin 7-O-Glucuronide (Aglycone Of Hesperidin)  (cytosol)
   Genes: 1169862.3.2145_56.peg or 1169862.3.2146_56.peg

99. Hesperetin 7-O-Glucuronide (Aglycone Of Hesperidin) beta-glucuronidase (HST_7_GLC_GLCAASE)
   H2O + Hesperetin 7-O-Glucuronide (Aglycone Of Hesperidin) => D-glucuronate + Hesperetin  (cytosol)
   Genes: 1169862.3.2145_56.peg or 1169862.3.2146_56.peg

100. Hesperetin 3 7-Diglucuronide beta-glucuronidase (HST_37_DIGLC_GLCAASE2)
   H2O + Hesperetin 3,7-Diglucuronide => D-glucuronate + Hesperetin 3-O-Glucuronide (Aglycone Of Hesperidin)  (cytosol)
   Genes: 1169862.3.2145_56.peg or 1169862.3.2146_56.peg

101. Hesperetin 3-O-Glucuronide (Aglycone Of Hesperidin) beta-glucuronidase (HST_3_GLC_GLCAASE)
   H2O + Hesperetin 3-O-Glucuronide (Aglycone Of Hesperidin) => D-glucuronate + Hesperetin  (cytosol)
   Genes: 1169862.3.2145_56.peg or 1169862.3.2146_56.peg

102. Hesperetin 3-O-Glucuronide 7-Sulfate beta-glucuronidase (HST_3GLC_7S_GLCAASE)
   H2O + Hesperetin 3-O-Glucuronide 7-Sulfate => D-glucuronate + H+ + Hesperetin 7-O-Sulfate  (cytosol)
   Genes: 1169862.3.2145_56.peg or 1169862.3.2146_56.peg

103. Hesperetin 7-O-Glucuronide 3-Sulfate beta-glucuronidase (HST_7GLC_3S_GLCAASE)
   H2O + Hesperetin 7-O-Glucuronide 3-Sulfate => D-glucuronate + H+ + Hesperetin 3-O-Sulfate  (cytosol)
   Genes: 1169862.3.2145_56.peg or 1169862.3.2146_56.peg

104. ibuprofen acyl glucuronide beta-glucuronidase (IBUPGLUC_GLCAASE)
   H2O + ibuprofen acyl glucuronide => D-glucuronate + H+ + ibuprofen-S  (cytosol)
   Genes: 1169862.3.2145_56.peg or 1169862.3.2146_56.peg

105. Indomethacin Glucuronide beta-glucuronidase (IMN_GLC_GLCAASE)
   H2O + Indomethacin Glucuronide => D-glucuronate + H+ + Indomethacin  (cytosol)
   Genes: 1169862.3.2145_56.peg or 1169862.3.2146_56.peg

106. Indanyl Glucuronide M1 beta-glucuronidase (INV_M1_GLCAASE)
   H2O + Indanyl Glucuronide M1 => D-glucuronate + H+ + Indinavir  (cytosol)
   Genes: 1169862.3.2145_56.peg or 1169862.3.2146_56.peg

107. 5-aminosalicylic acid acetylation (ISNZDAc)
   Acetyl-CoA + Isoniazid <=> N-Acetylisoniazid + CoA  (cytosol)
   Genes: 1169862.3.1899_48.peg

108. Isosorbide 5-Mononitrate 2-Beta-D-Glucuronide beta-glucuronidase (ISOSORBIDE_5MN_GLC_GLCAASE)
   H2O + Isosorbide 5-Mononitrate 2-Beta-D-Glucuronide => D-glucuronate + Isosorbide 5-Mononitrate  (cytosol)
   Genes: 1169862.3.2145_56.peg or 1169862.3.2146_56.peg

109. Ketoprofen Glucuronide beta-glucuronidase (KPROFEN_GLC_GLCAASE)
   H2O + Ketoprofen Glucuronide => D-glucuronate + H+ + Ketoprofen (2-(3-Benzoylphenyl)Propionic Acid)  (cytosol)
   Genes: 1169862.3.2145_56.peg or 1169862.3.2146_56.peg

110. Losartan-N1-glucuronide beta-glucuronidase (LSTN1GLUC_GLCAASE)
   H2O + Losartan-N1-glucuronide => D-glucuronate + H+ + Losartan  (cytosol)
   Genes: 1169862.3.2145_56.peg or 1169862.3.2146_56.peg

111. Losartan-M4 (glucuronide derivative) beta-glucuronidase (LSTNM4_GLCAASE)
   H2O + Losartan-M4 (glucuronide derivative) => D-glucuronate + H+ + Losartan-E3174/ losartan-M6  (cytosol)
   Genes: 1169862.3.2145_56.peg or 1169862.3.2146_56.peg

112. Losartan-N2-glucuronide / Losartan-M7 beta-glucuronidase (LSTNM7_GLCAASE)
   H2O + Losartan-N2-glucuronide / Losartan-M7 => D-glucuronate + H+ + Losartan  (cytosol)
   Genes: 1169862.3.2145_56.peg or 1169862.3.2146_56.peg

113. Midazolam-glucuronide beta-glucuronidase (MDZGLC_GLCAASE)
   H2O + Midazolam-Glucuronide => D-glucuronate + H+ + Midazolam  (cytosol)
   Genes: 1169862.3.2145_56.peg or 1169862.3.2146_56.peg

114. Midazolam Glucuronide beta-glucuronidase (MDZ_GLC_GLCAASE)
   H2O + Midazolam Glucuronide => D-glucuronate + Midazolam  (cytosol)
   Genes: 1169862.3.2145_56.peg or 1169862.3.2146_56.peg

115. Misonidazole Glucuronide beta-glucuronidase (MISO_GLC_GLCAASE)
   H2O + Misonidazole Glucuronide => D-glucuronate + Misonidazole  (cytosol)
   Genes: 1169862.3.2145_56.peg or 1169862.3.2146_56.peg

116. Morphine 3-Glucuronide beta-glucuronidase (MRPHN_3GLC_GLCAASE)
   H2O + Morphine 3-Glucuronide => D-glucuronate + H+ + Morphine  (cytosol)
   Genes: 1169862.3.2145_56.peg or 1169862.3.2146_56.peg

117. Morphine 6-Glucuronide beta-glucuronidase (MRPHN_6GLC_GLCAASE)
   H2O + Morphine 6-Glucuronide => D-glucuronate + H+ + Morphine  (cytosol)
   Genes: 1169862.3.2145_56.peg or 1169862.3.2146_56.peg

118. Metronidazole Beta-D-Glucuronide beta-glucuronidase (MTZ_GLC_GLCAASE)
   H2O + Metronidazole Beta-D-Glucuronide => D-glucuronate + Metronidazole  (cytosol)
   Genes: 1169862.3.2145_56.peg or 1169862.3.2146_56.peg

119. Nisoldipine (M5) Glucuronide beta-glucuronidase (NSLDP_M5_GLC_GLCAASE)
   H2O + Nisoldipine (M5) Glucuronide => D-glucuronate + H+ + Nisoldipine (M5)  (cytosol)
   Genes: 1169862.3.2145_56.peg or 1169862.3.2146_56.peg

120. Norverapamil Glucuronide beta-glucuronidase (NVERP_GLC_GLCAASE)
   H2O + H+ + Norverapamil Glucuronide => D-glucuronate + Norverapamil  (cytosol)
   Genes: 1169862.3.2145_56.peg or 1169862.3.2146_56.peg

121. beta-glucuronidase reaction product export Norverapamil, periplasmatic (NVERPtepp)
   Norverapamil [cytosol] => Norverapamil [periplasm]

122. Nitrazepam Microbiota nitroreduction, periplasmatic (NZP_NRepp)
   3 H+ [periplasm] + 3 NADPH [cytosol] + Nitrazepam, Benzalin, Neozepam [periplasm] <=> 7-Amino Nitrozepam [periplasm] + 2 H2O [periplasm] + 3 NADP+ [cytosol]

123. N-Hydroxylated Phenacetin Glucuronide beta-glucuronidase (N_OH_PHTN_GLC_GLCAASE)
   N-Hydroxylated Phenacetin Glucuronide + H2O => N-Hydroxylated Phenacetin + D-glucuronate  (cytosol)
   Genes: 1169862.3.2145_56.peg or 1169862.3.2146_56.peg

124. O-Desmethylepigalantamine Glucuronide beta-glucuronidase (ODSM_EGLTMN_GLC_GLCAASE)
   H2O + O-Desmethylepigalantamine Glucuronide => D-glucuronate + O-Desmethylepigalantamine  (cytosol)
   Genes: 1169862.3.2145_56.peg or 1169862.3.2146_56.peg

125. O-Desmethylgalantamine Glucuronide beta-glucuronidase (ODSM_GLTMN_GLC_GLCAASE)
   H2O + O-Desmethylgalantamine Glucuronide => D-glucuronate + O-Desmethylgalantamine  (cytosol)
   Genes: 1169862.3.2145_56.peg or 1169862.3.2146_56.peg

126. Etravarine Monohydroxylated Glucuronide (M7) beta-glucuronidase (OH_ETR_GLC_GLCAASE)
   H2O + Etravarine Monohydroxylated Glucuronide (M7) => D-glucuronate + H+ + Etravarine Monohydroxylated (M1, M2, M3)  (cytosol)
   Genes: 1169862.3.2145_56.peg or 1169862.3.2146_56.peg

127. Phenobarbital O-Glucuronide beta-glucuronidase (OH_PBL_GLC_GLCAASE)
   H2O + Phenobarbital O-Glucuronide => D-glucuronate + P-Hydroxyphenobarbital  (cytosol)
   Genes: 1169862.3.2145_56.peg or 1169862.3.2146_56.peg

128. 3-(3-Hydroxyphenyl)Propionate Glucuronide beta-glucuronidase (PHPPA_GLC_GLCAASE)
   H2O + 3-(3-Hydroxyphenyl)Propionate Glucuronide => D-glucuronate + p-hydroxyphenylpropionic acid  (cytosol)
   Genes: 1169862.3.2145_56.peg or 1169862.3.2146_56.peg

129. Phenacetin Glucuronide beta-glucuronidase (PHTN_GLC_GLCAASE)
   H2O + Phenacetin Glucuronide => N-Hydroxylated Phenacetin + D-glucuronate  (cytosol)
   Genes: 1169862.3.2145_56.peg or 1169862.3.2146_56.peg

130. Probenecid Acyl Beta-D-Glucuronide beta-glucuronidase (PROB_GLC_GLCAASE)
   H2O + Probenecid Acyl Beta-D-Glucuronide => D-glucuronate + H+ + Probenecid  (cytosol)
   Genes: 1169862.3.2145_56.peg or 1169862.3.2146_56.peg

131. Prontosil Glucuronide beta-glucuronidase (PRONT_GLC_GLCAASE)
   H2O + Prontosil Glucuronide => D-glucuronate + Prontosil  (cytosol)
   Genes: 1169862.3.2145_56.peg or 1169862.3.2146_56.peg

132. Propranolol Glucuronide beta-glucuronidase (PROPL_GLC_GLCAASE)
   H2O + Propranolol Glucuronide => D-glucuronate + Propranolol  (cytosol)
   Genes: 1169862.3.2145_56.peg or 1169862.3.2146_56.peg

133. Paroxetine Mii Glucuronide beta-glucuronidase (PRX_MII_GLC_GLCAASE)
   H2O + Paroxetine Mii Glucuronide => D-glucuronate + H+ + Paroxetine Mii  (cytosol)
   Genes: 1169862.3.2145_56.peg or 1169862.3.2146_56.peg

134. Paroxetine Mi Glucuronide beta-glucuronidase (PRX_MI_GLC_GLCAASE)
   H2O + Paroxetine Mi Glucuronide => D-glucuronate + H+ + Paroxetine Mi  (cytosol)
   Genes: 1169862.3.2145_56.peg or 1169862.3.2146_56.peg

135. pitavastatin-glucuronide beta-glucuronidase (PTVSTGLUC_GLCAASE)
   2 H2O + pitavastatin-glucuronide => 2 D-glucuronate + 2 H+ + pitavastatin  (cytosol)
   Genes: 1169862.3.2145_56.peg or 1169862.3.2146_56.peg

136. pravastatin glucuronide beta-glucuronidase (PVSGLUC_GLCAASE)
   H2O + pravastatin glucuronide => D-glucuronate + pravastatin  (cytosol)
   Genes: 1169862.3.2145_56.peg or 1169862.3.2146_56.peg

137. Lactam N-Glucuronide Of R406 beta-glucuronidase (R406_GLC_GLCAASE)
   H2O + Lactam N-Glucuronide Of R406 => D-glucuronate + H+ + R406  (cytosol)
   Genes: 1169862.3.2145_56.peg or 1169862.3.2146_56.peg

138. Glucuronide R529 beta-glucuronidase (R529_GLC_GLCAASE)
   H2O + Glucuronide R529 => D-glucuronate + H+ + R529  (cytosol)
   Genes: 1169862.3.2145_56.peg or 1169862.3.2146_56.peg

139. Regorafenib-glucuronide beta-glucuronidase (REGFNB_GLC_GLCAASE)
   H2O + regorafenib-N-ß-glucuronide => D-glucuronate + H+ + Regorafenib  (cytosol)
   Genes: 1169862.3.2145_56.peg or 1169862.3.2146_56.peg

140. Repaglinide Acyl-Beta-D-Glucuronide beta-glucuronidase (REP_GLC_GLCAASE)
   H2O + Repaglinide Acyl-Beta-D-Glucuronide => D-glucuronate + H+ + Repaglinide  (cytosol)
   Genes: 1169862.3.2145_56.peg or 1169862.3.2146_56.peg

141. SKF 104557 Carbamyl Glucuronide beta-glucuronidase (RPN_104557_CB_GLC_GLCAASE)
   H2O + SKF 104557 Carbamyl Glucuronide => CO2 + D-glucuronate + H+ + SKF 104557 (N-Despropyl Ropinirole)  (cytosol)
   Genes: 1169862.3.2145_56.peg or 1169862.3.2146_56.peg

142. SKF 96990 Glucuronide beta-glucuronidase (RPN_96990_GLC_GLCAASE)
   H2O + SKF 96990 Glucuronide => D-glucuronate + SKF 96990  (cytosol)
   Genes: 1169862.3.2145_56.peg or 1169862.3.2146_56.peg

143. SKF 89124 Glucuronide beta-glucuronidase (RPN_OH_GLC_GLCAASE)
   H2O + SKF 89124 Glucuronide => D-glucuronate + Hydroxy Ropinirole  (cytosol)
   Genes: 1169862.3.2145_56.peg or 1169862.3.2146_56.peg

144. rosuvastatin-glucuronide beta-glucuronidase (RSVGLUC_GLCAASE)
   2 H2O + rosuvastatin-glucuronide => 2 D-glucuronate + 2 H+ + rosuvastatin  (cytosol)
   Genes: 1169862.3.2145_56.peg or 1169862.3.2146_56.peg

145. R-6-Hydroxywarfarin Glucuronate beta-glucuronidase (R_6OH_WARF_GLC_GLCAASE)
   R-6-Hydroxywarfarin Glucuronate + H2O => R-6-Hydroxywarfarin + D-glucuronate + 2 H+  (cytosol)
   Genes: 1169862.3.2145_56.peg or 1169862.3.2146_56.peg

146. R-7-Hydroxy Warfarin Glucuronate beta-glucuronidase (R_7OH_WARF_GLC_GLCAASE)
   R-7-Hydroxy Warfarin Glucuronate + H2O => R-7-Hydroxywarfarin + D-glucuronate + 2 H+  (cytosol)
   Genes: 1169862.3.2145_56.peg or 1169862.3.2146_56.peg

147. R-8-Hydroxywarfarin Glucuronate beta-glucuronidase (R_8OH_WARF_GLC_GLCAASE)
   R-8-Hydroxywarfarin Glucuronate + H2O => R-8-Hydroxywarfarin + D-glucuronate + 2 H+  (cytosol)
   Genes: 1169862.3.2145_56.peg or 1169862.3.2146_56.peg

148. SCH 488128 beta-glucuronidase (SCH_488128_GLCAASE)
   H2O + SCH 488128 => Ezetimibe + D-glucuronate  (cytosol)
   Genes: 1169862.3.2145_56.peg or 1169862.3.2146_56.peg

149. SCH 57871 Glucuronide beta-glucuronidase (SCH_57871_GLC_GLCAASE)
   H2O + SCH 57871 Glucuronide => D-glucuronate + SCH 57871  (cytosol)
   Genes: 1169862.3.2145_56.peg or 1169862.3.2146_56.peg

150. Selenate reductase (2-demethylmenaquinone), periplasmatic (SELRdmqpp)
   2-Demethylmenaquinol 8 [cytosol] + selenate [periplasm] => 2-Demethylmenaquinone 8 [cytosol] + H2O [periplasm] + selenite [periplasm]

151. Selenate reductase (Menaquinol), periplasmatic (SELRmqpp)
   Menaquinol 8 [cytosol] + selenate [periplasm] => H2O [periplasm] + Menaquinone 8 [cytosol] + selenite [periplasm]

152. Nw 1689 Acyl Glucuronide beta-glucuronidase (SFND_1689_GLC_GLCAASE)
   H2O + Nw 1689 Acyl Glucuronide => D-glucuronate + H+ + Nw 1689 (N-Dealkylated Safinamide)  (cytosol)
   Genes: 1169862.3.2145_56.peg or 1169862.3.2146_56.peg

153. Sulfathiazole Glucuronide beta-glucuronidase (SFTZ_GLC_GLCAASE)
   H2O + Sulfathiazole Glucuronide => D-glucuronate + Sulfathiazole  (cytosol)
   Genes: 1169862.3.2145_56.peg or 1169862.3.2146_56.peg

154. simvastatin-acyl-glucuronide beta-glucuronidase (SIMVGLUC_GLCAASE)
   H2O + simvastatin-acyl-glucuronide => D-glucuronate + H+ + simvastatin dihydroxy acid form  (cytosol)
   Genes: 1169862.3.2145_56.peg or 1169862.3.2146_56.peg

155. 2-Sulfamoylacetylphenol Glucuronide beta-glucuronidase (SMAP_GLC_GLCAASE)
   H2O + 2-Sulfamoylacetylphenol Glucuronide => D-glucuronate + H+ + 2-Sulfamoylacetylphenol  (cytosol)
   Genes: 1169862.3.2145_56.peg or 1169862.3.2146_56.peg

156. SN38 glucuronide beta-glucuronidase (SN38G_GLCAASE)
   H2O + SN38 glucuronide => D-glucuronate + H+ + SN-38  (cytosol)
   Genes: 1169862.3.2145_56.peg or 1169862.3.2146_56.peg

157. Sulfinpyrazone Glucuronide beta-glucuronidase (SPZ_GLC_GLCAASE)
   H2O + Sulfinpyrazone Glucuronide => D-glucuronate + Sulfinpyrazone  (cytosol)
   Genes: 1169862.3.2145_56.peg or 1169862.3.2146_56.peg

158. Sulfinpyrazone Sulfone Glucuronide beta-glucuronidase (SPZ_SFN_GLC_GLCAASE)
   H2O + Sulfinpyrazone Sulfone Glucuronide => D-glucuronate + Sulfinpyrazone Sulfone  (cytosol)
   Genes: 1169862.3.2145_56.peg or 1169862.3.2146_56.peg

159. Sitagliptin M3 (Ether Glucuronide Conjugate Of A Hydroxylated Derivative) beta-glucuronidase (STG_M3_GLCAASE)
   H2O + Sitagliptin M3 (Ether Glucuronide Conjugate Of A Hydroxylated Derivative) => D-glucuronate + Sitagliptin  (cytosol)
   Genes: 1169862.3.2145_56.peg or 1169862.3.2146_56.peg

160. Sitagliptin M4 (N-Carbomyl Glucuronide Conjugate) beta-glucuronidase (STG_M4_GLCAASE)
   H2O + H+ + Sitagliptin M4 (N-Carbomyl Glucuronide Conjugate) => CO2 + D-glucuronate + Sitagliptin  (cytosol)
   Genes: 1169862.3.2145_56.peg or 1169862.3.2146_56.peg

161. S-4-Hydroxywarfarin Glucuronate beta-glucuronidase (S_4OH_WARF_GLC_GLCAASE)
   S-4-Hydroxywarfarin Glucuronate + H2O => S-4-Hydroxywarfarin + D-glucuronate + 2 H+  (cytosol)
   Genes: 1169862.3.2145_56.peg or 1169862.3.2146_56.peg

162. S-6-Hydroxywarfarin Glucuronate beta-glucuronidase (S_6OH_WARF_GLC_GLCAASE)
   S-6-Hydroxywarfarin Glucuronate + H2O => S-6-Hydroxywarfarin + D-glucuronate + 2 H+  (cytosol)
   Genes: 1169862.3.2145_56.peg or 1169862.3.2146_56.peg

163. N-(2-Methyl-3-Chlorophenyl)-Anthranilic Acid beta-glucuronidase (TAT_GLCAASE)
   H2O + N-(2-Methyl-3-Chlorophenyl)-Anthranilic Acid => D-glucuronate + H+ + Tolfenamic Acid  (cytosol)
   Genes: 1169862.3.2145_56.peg or 1169862.3.2146_56.peg

164. Troglitazone Glucuronide beta-glucuronidase (TGZ_GLC_GLCAASE)
   H2O + Troglitazone Glucuronide => D-glucuronate + Troglitazone  (cytosol)
   Genes: 1169862.3.2145_56.peg or 1169862.3.2146_56.peg

165. NAD(P) transhydrogenase, periplasmatic (THD2pp), EC 1.6.1.1
   2 H+ [periplasm] + NADH [cytosol] + NADP+ [cytosol] => 2 H+ [cytosol] + NAD+ [cytosol] + NADPH [cytosol]

166. N-(2-Hydroxymethyl-3-Chlorophenyl)-Anthranilic Acid beta-glucuronidase (TLF_A_M1_GLCAASE)
   H2O + N-(2-Hydroxymethyl-3-Chlorophenyl)-Anthranilic Acid => D-glucuronate + H+ + Tolfenamic Acid 2  (cytosol)
   Genes: 1169862.3.2145_56.peg or 1169862.3.2146_56.peg

167. N-(2-Hydroxymethyl-3-Chloro-4-Hydroxyphenyl)-Anthranilic Acid beta-glucuronidase (TLF_A_M2_GLCAASE)
   H2O + N-(2-Hydroxymethyl-3-Chloro-4-Hydroxyphenyl)-Anthranilic Acid => D-glucuronate + H+ + Tolfenamic Acid 2A  (cytosol)
   Genes: 1169862.3.2145_56.peg or 1169862.3.2146_56.peg

168. N-(2-Formyl-3-Chlorophenyl) Anthranilic Acid beta-glucuronidase (TLF_A_M3_GLCAASE)
   H2O + N-(2-Formyl-3-Chlorophenyl) Anthranilic Acid => D-glucuronate + H+ + Tolfenamic Acid 3  (cytosol)
   Genes: 1169862.3.2145_56.peg or 1169862.3.2146_56.peg

169. Tolfenamic Acid M4A beta-glucuronidase (TLF_A_M4A_GLCAASE)
   H2O + Tolfenamic Acid M4A => D-glucuronate + H+ + Tolfenamic Acid 1A  (cytosol)
   Genes: 1169862.3.2145_56.peg or 1169862.3.2146_56.peg

170. N-(2-Methyl-3- Chloro-4-Hydroxyphenyl)-Anthranilic Acid beta-glucuronidase (TLF_A_M4_GLCAASE)
   H2O + N-(2-Methyl-3- Chloro-4-Hydroxyphenyl)-Anthranilic Acid => D-glucuronate + H+ + Tolfenamic Acid 1A  (cytosol)
   Genes: 1169862.3.2145_56.peg or 1169862.3.2146_56.peg

171. Tolfenamic Acid M5A beta-glucuronidase (TLF_A_M5A_GLCAASE)
   H2O + Tolfenamic Acid M5A => D-glucuronate + Tolfenamic Acid 1B  (cytosol)
   Genes: 1169862.3.2145_56.peg or 1169862.3.2146_56.peg

172. Tolfenamic Acid M5B beta-glucuronidase (TLF_A_M5B_GLCAASE)
   H2O + Tolfenamic Acid M5B => D-glucuronate + N-(2-Methyl-3-Chloro-5-Hydroxyphenyl)-Anthranilic Acid  (cytosol)
   Genes: 1169862.3.2145_56.peg or 1169862.3.2146_56.peg

173. N-(2-Methyl-3-Chloro-5-Hydroxyphenyl)-Anthranilic Acid beta-glucuronidase (TLF_A_M5_GLCAASE)
   H2O + N-(2-Methyl-3-Chloro-5-Hydroxyphenyl)-Anthranilic Acid => D-glucuronate + H+ + Tolfenamic Acid 1B  (cytosol)
   Genes: 1169862.3.2145_56.peg or 1169862.3.2146_56.peg

174. N-(2-Carboxy-3-Chlorophenyl)-Anthranilic Acid beta-glucuronidase (TLF_A_M6_GLCAASE)
   H2O + N-(2-Carboxy-3-Chlorophenyl)-Anthranilic Acid => D-glucuronate + H+ + Tolfenamic Acid 4  (cytosol)
   Genes: 1169862.3.2145_56.peg or 1169862.3.2146_56.peg

175. N-(2-Methyl-3-Chloro-4-Metoxyphenyl)-Anthranilic Acid beta-glucuronidase (TLF_A_M9_GLCAASE)
   H2O + N-(2-Methyl-3-Chloro-4-Metoxyphenyl)-Anthranilic Acid => D-glucuronate + H+ + Tolfenamic Acid 1X  (cytosol)
   Genes: 1169862.3.2145_56.peg or 1169862.3.2146_56.peg

176. Telmisartan Glucuronide beta-glucuronidase (TLMS_GLC_GLCAASE)
   H2O + Telmisartan Glucuronide => D-glucuronate + H+ + Telmisartan  (cytosol)
   Genes: 1169862.3.2145_56.peg or 1169862.3.2146_56.peg

177. Tolcapone N-Acetyl Amino Glucuronide beta-glucuronidase (TOLCP_AC_GLC_GLCAASE)
   H2O + Tolcapone N-Acetyl Amino Glucuronide => D-glucuronate + Tolcapone N-Acetyl Amino Metabolite  (cytosol)
   Genes: 1169862.3.2145_56.peg or 1169862.3.2146_56.peg

178. Tolcapone Amine Glucuronide beta-glucuronidase (TOLCP_AM_GLC_GLCAASE)
   H2O + Tolcapone Amine Glucuronide => D-glucuronate + Tolcapone Amine Derivative  (cytosol)
   Genes: 1169862.3.2145_56.peg or 1169862.3.2146_56.peg

179. Tolcapone 3-Beta-D-Glucuronide beta-glucuronidase (TOLCP_GLC_GLCAASE)
   H2O + Tolcapone 3-Beta-D-Glucuronide => D-glucuronate + Tolcapone  (cytosol)
   Genes: 1169862.3.2145_56.peg or 1169862.3.2146_56.peg

180. Tempol 1-O-Glucuronide And 4-O-Glucoside beta-glucuronidase (TPNO_1GLC_4G_GLCAASE)
   H2O + Tempol 1-O-Glucuronide And 4-O-Glucoside => D-glucuronate + H+ + Tempol 4-O-Glucoside  (cytosol)
   Genes: 1169862.3.2145_56.peg or 1169862.3.2146_56.peg

181. Tempol 4-O-Glucuronide beta-glucuronidase (TPNO_4GLC_GLCAASE)
   H2O + Tempol 4-O-Glucuronide => D-glucuronate + H+ + Tempol Hydroxylamine  (cytosol)
   Genes: 1169862.3.2145_56.peg or 1169862.3.2146_56.peg

182. thiomethyl-sulphoxide-acetaminophen-glucuronide beta-glucuronidase (TSACMGLUC_GLCAASE)
   H2O + thiomethyl-sulphoxide-acetaminophen-glucuronide => D-glucuronate + thiomethyl-sulphoxide-conjugate-acetaminophen  (cytosol)
   Genes: 1169862.3.2145_56.peg or 1169862.3.2146_56.peg

183. Eltrombopag M3 (Glucuronide Conjugate) beta-glucuronidase (ELTR_M3_GLCAASE)
   2 S-Adenosyl-L-homocysteine + Eltrombopag M3 (Glucuronide Conjugate) + 4 H+ + 2 NADH => 2 S-Adenosyl-L-methionine + D-glucuronate + 2 NAD+ + Sb-611855 (Intermediate Of M3)  (cytosol)
   Genes: 1169862.3.2145_56.peg or 1169862.3.2146_56.peg

184. glucuronide-conjugate of 3-methoxy-acetaminophen beta-glucuronidase (GLC3MEACP_GLCAASE)
   S-Adenosyl-L-methionine + glucuronide-conjugate of 3-methoxy-acetaminophen + H2O => 3-methoxy-acetaminophen + S-Adenosyl-L-homocysteine + D-glucuronate + H+  (cytosol)
   Genes: 1169862.3.2145_56.peg or 1169862.3.2146_56.peg